One subsystem of 1356.0 (lanl/friendlyNets), a genome-scale metabolic model of Enterococcus sulfureus: 6 reactions and 4 genes.
The model file names no subsystems; reactions are grouped by the subsystem or pathway that their identifiers have in BiGG, VMH, KEGG or MetaCyc, so a group may be only a fragment of its pathway.

reaction | equation | compartment | EC | gene rule | PMID
sn-Glycero-3-phosphocholine glycerophosphohydrolase | Glycerophosphocholine + H2O -> Choline + H+ + Glycerol-3-phosphate | cytosol | 3.1.4.2, 3.1.4.46 | EOT51309.1 or EOT46524.1 | -
sn-Glycerol-3-phosphate:oxygen 2-oxidoreductase | O2 + Glycerol-3-phosphate -> H2O2 + Glycerone-phosphate | cytosol | 1.1.3.21 | EOT49382.1 | -
sn-Glycerol-3-phosphate:NADP+ 2-oxidoreductase | NADP + Glycerol-3-phosphate <-> NADPH + H+ + Glycerone-phosphate | cytosol | 1.1.1.94 | EOT48001.1 | -
sn-Glycerol-3-phosphate:NAD+ 2-oxidoreductase | NAD + Glycerol-3-phosphate <-> NADH + H+ + Glycerone-phosphate | cytosol | 1.1.1.8, 1.1.1.94 | EOT48001.1 | -
CTP:sn-glycerol-3-phosphate cytidylyltransferase | CTP + Glycerol-3-phosphate -> PPi + CDPglycerol | cytosol | 2.7.7.39 | - | -
sn-Glycero-3-phosphoethanolamine glycerophosphohydrolase | H2O + Glycerophosphoethanolamine -> Aminoethanol + H+ + Glycerol-3-phosphate | cytosol | 3.1.4.2, 3.1.4.46 | EOT51309.1 or EOT46524.1 | -

Subsystem: Glycerophospholipid metabolism